# Sulfur metabolism - Streptococcus pyogenes MGAS15252 (serotype M59)
KEGG pathway stg00920
Organism: Streptococcus pyogenes MGAS15252 (serotype M59) (Prokaryotes > Bacteria > Bacilli > Streptococcus)
Derived from the reference map by orthology, which does not show that the pathway is active here.
Class: Metabolism > Energy metabolism

Sulfur is an essential element for life and the metabolism of organic sulfur compounds plays an important role in the global sulfur cycle. Sulfur occurs in various oxidation states ranging from +6 in sulfate to -2 in sulfide (H2S). Sulfate reduction can occur in both an energy consuming assimilatory pathway and an energy producing dissimilatory pathway. The assimilatory pathway, which is found in a wide range of organisms, produces reduced sulfur compounds for the biosynthesis of S-containing amino acids and does not lead to direct excretion of sulfide. In the dissimilatory pathway, which is restricted to obligatory anaerobic bacterial and archaeal lineages, sulfate (or sulfur) is the terminal electron acceptor of the respiratory chain producing large quantities of inorganic sulfide. Both pathways start from the activation of sulfate by reaction with ATP to form adenylyl sulfate (APS). In the assimilatory pathway APS is converted to 3'-phosphoadenylyl sulfate (PAPS) and then reduced to sulfite, and sulfite is further reduced to sulfide by the assimilatory sulfite reductase. In the dissimilatory pathway APS is directly reduced to sulfite, and sulfite is further reduced to sulfide by the dissimilatory sulfite reductase. The capacity for oxidation of sulfur is quite widespread among bacteria and archaea, comprising phototrophs and chemolithoautotrophs. The SOX (sulfur-oxidation) system is a well-known sulfur oxidation pathway and is found in both photosynthetic and non-photosynthetic sulfur-oxidizing bacteria. Green sulfur bacteria and purple sulfur bacteria carry out anoxygenic photosynthesis with reduced sulfur compounds such as sulfide and elemental sulfur, as well as thiosulfate (in some species with the SOX system), as the electron donor for photoautotrophic growth. In some chemolithoautotrophic sulfur oxidizers (such as Thiobacillus denitrificans), it has been suggested that dissimilatory sulfur reduction enzymes operate in the reverse direction, forming a sulfur oxidation pathway from sulfite to APS and then to sulfate.

Cysteine biosynthesis, serine => cysteine (module M00021, complete in this genome)
1. L-Serine => O-Acetyl-L-serine. L-Serine + Acetyl-CoA <=> O-Acetyl-L-serine + CoA (R00586, EC 2.3.1.30). Catalysed by serine O-acetyltransferase: cysE (MGAS15252_1505).
2. O-Acetyl-L-serine + Hydrogen sulfide => L-Cysteine. O-Acetyl-L-serine + Hydrogen sulfide <=> L-Cysteine + Acetate (R00897, EC 2.5.1.47). Catalysed by cysteine synthase: cysM (MGAS15252_1225).

Further reactions
3'-Phosphoadenylyl sulfate => Adenylyl sulfate. 3'-Phosphoadenylyl sulfate + H2O <=> Adenylyl sulfate + Orthophosphate (R00508, EC 3.1.3.7). Catalysed by bifunctional oligoribonuclease and PAP phosphatase NrnA: MGAS15252_0573.

Compounds on the reference map, across all species
Acetate; Succinate; 3'-Phosphoadenylyl sulfate; Adenosine 3',5'-bisphosphate; Sulfate; L-Serine; Acetaldehyde; Sulfur; Sulfite; L-Cysteine; L-Homocysteine; Adenylyl sulfate; Taurine; L-Homoserine; Hydrogen sulfide; Thiosulfate; Methanethiol; Dimethyl sulfide; O-Acetyl-L-serine; O-Succinyl-L-homoserine; Trithionate; Tetrathionate; 2-(Methylthio)ethanesulfonate; S,S-Dimethyl-beta-propiothetin; 3-(Methylthio)propanoate; Dimethyl sulfone; Dimethyl sulfoxide; Methanesulfonic acid; Alkanesulfonate; S-Sulfanylglutathione; Polysulfide; 3-(Methylthio)propanoyl-CoA; 3-(Methylthio)acryloyl-CoA

Modules complete in this genome
Cysteine biosynthesis, serine => cysteine (M00021)
